Pathway: Biosynthesis of secondary metabolites - Desulfuromonas versatilis (part 2 of 2)
KEGG pathway dve01110
Organism: Desulfuromonas versatilis (Prokaryotes > Bacteria > Thermodesulfobacteriota > Desulfuromonas)
The steps and any description are KEGG's general ones. This genome's genes are matched to them by orthology.

## Further reactions
Propanoyl-CoA + Acetyl-CoA <=> 2-Methylacetoacetyl-CoA. Propanoyl-CoA + Acetyl-CoA <=> CoA + 2-Methylacetoacetyl-CoA (R00927, EC 2.3.1.16). Catalysed by acetyl-CoA acyltransferase: DESUT3_06180, DESUT3_29120.
Malonyl-CoA <=> Dodecanoyl-[acyl-carrier protein]. Malonyl-CoA + Acetyl-CoA <=> Dodecanoyl-[acyl-carrier protein] (R11671). Catalysed by 3-oxoacyl-[acyl-carrier protein] reductase: fabG (DESUT3_02470), fabG-2 (DESUT3_18260), DESUT3_37450; enoyl-[acyl-carrier protein] reductase I: DESUT3_15600; [acyl-carrier-protein] S-malonyltransferase: DESUT3_07900, fabD-2.
L-Aspartate <=> Oxaloacetate. L-Aspartate + 2-Oxoglutarate <=> Oxaloacetate + L-Glutamate (R00355, EC 2.6.1.1). Catalysed by aspartate aminotransferase: DESUT3_24950.
Oxaloacetate <=> Phosphoenolpyruvate. ATP + Oxaloacetate <=> ADP + Phosphoenolpyruvate + CO2 (R00341, EC 4.1.1.49). Catalysed by phosphoenolpyruvate carboxykinase (ATP): pckA (DESUT3_39460).
Pyruvate <=> Phosphoenolpyruvate. ATP + Pyruvate + H2O <=> AMP + Phosphoenolpyruvate + Orthophosphate (R00199, EC 2.7.9.2). Catalysed by pyruvate, water dikinase: ppsA (DESUT3_00520).
Pyruvate <=> Phosphoenolpyruvate. ATP + Pyruvate <=> ADP + Phosphoenolpyruvate (R00200, EC 2.7.1.40). Catalysed by pyruvate kinase: pyk_1 (DESUT3_19730), pyk_2 (DESUT3_41150).
Pyruvate <=> Acetyl-CoA. Pyruvate + CoA + NAD+ <=> Acetyl-CoA + CO2 + NADH + H+ (R00209, EC 1.2.1.104). Catalysed by pyruvate dehydrogenase E1 component subunit alpha: bkdA (DESUT3_31440); pyruvate dehydrogenase E1 component: DESUT3_00510; dihydrolipoyl dehydrogenase: lpdA, DESUT3_11700; pyruvate dehydrogenase E2 component (dihydrolipoyllysine-residue acetyltransferase): DESUT3_00500, aceF (DESUT3_11740), bkdF (DESUT3_31420).
Pyruvate <=> Acetyl-CoA. 2 Reduced ferredoxin + Acetyl-CoA + CO2 + 2 H+ <=> 2 Oxidized ferredoxin + Pyruvate + CoA (R01196, EC 1.2.7.1, 1.2.7.11). Catalysed by 2-oxoglutarate/2-oxoacid ferredoxin oxidoreductase subunit alpha: korA (DESUT3_16580), vorA (DESUT3_18840); 2-oxoglutarate/2-oxoacid ferredoxin oxidoreductase subunit beta: korB (DESUT3_16570), vorB (DESUT3_18850); pyruvate-ferredoxin/flavodoxin oxidoreductase: por_1 (DESUT3_02040), por_2 (DESUT3_15320).
Oxaloacetate <=> Phosphoenolpyruvate. GTP + Oxaloacetate <=> GDP + Phosphoenolpyruvate + CO2 (R00431, EC 4.1.1.32). Catalysed by phosphoenolpyruvate carboxykinase (GTP): pckG (DESUT3_39470).
Oxaloacetate <=> Phosphoenolpyruvate. ITP + Oxaloacetate <=> IDP + Phosphoenolpyruvate + CO2 (R00726, EC 4.1.1.32). Catalysed by phosphoenolpyruvate carboxykinase (GTP): pckG.
4-Coumarate <=> 4-Hydroxystyrene. 4-Coumarate <=> 4-Hydroxystyrene + CO2 (R02952, EC 4.1.1.102). Catalysed by flavin prenyltransferase: ubiX.
Sinapyl alcohol <=> Syringyl lignin (R03919, EC 1.11.1.21). Catalysed by catalase-peroxidase: katG (DESUT3_06050), katG2 (DESUT3_16060).
L-Tyrosine <=> 3-(4-Hydroxyphenyl)pyruvate. L-Tyrosine + 2-Oxoglutarate <=> 3-(4-Hydroxyphenyl)pyruvate + L-Glutamate (R00734, EC 2.6.1.1, 2.6.1.9). Catalysed by histidinol-phosphate aminotransferase: hisC; aspartate aminotransferase: DESUT3_24950.
Coniferyl alcohol <=> Guaiacyl lignin (R02596, EC 1.11.1.21). Catalysed by catalase-peroxidase: katG, katG2.
4-Coumaryl alcohol <=> p-Hydroxyphenyl lignin (R04007, EC 1.11.1.21). Catalysed by catalase-peroxidase: katG, katG2.
Dimethylallyl diphosphate <=> tRNA containing 6-isopentenyladenosine. Dimethylallyl diphosphate + tRNA adenine <=> Diphosphate + tRNA containing 6-isopentenyladenosine (R01122, EC 2.5.1.75). Catalysed by tRNA dimethylallyltransferase: miaA2 (DESUT3_04100), miaA (DESUT3_22240).
Dimethylallyl diphosphate <=> 1-Hydroxy-2-methyl-2-butenyl 4-diphosphate. Dimethylallyl diphosphate + 2 Oxidized ferredoxin + H2O <=> 1-Hydroxy-2-methyl-2-butenyl 4-diphosphate + 2 Reduced ferredoxin + 2 H+ (R08210, EC 1.17.7.4). Catalysed by 4-hydroxy-3-methylbut-2-en-1-yl diphosphate reductase: ispH.
Chorismate <=> 3-[(1-Carboxyvinyl)oxy]benzoate. Chorismate <=> 3-[(1-Carboxyvinyl)oxy]benzoate + H2O (R10666, EC 4.2.1.151). Catalysed by chorismate dehydratase: mqnA (DESUT3_17620).
3-[(1-Carboxyvinyl)oxy]benzoate <=> 6-Amino-6-deoxyfutalosine. S-Adenosyl-L-methionine + 3-[(1-Carboxyvinyl)oxy]benzoate + H2O <=> 6-Amino-6-deoxyfutalosine + L-Methionine + HCO3- (R10667, EC 2.5.1.120). Catalysed by aminodeoxyfutalosine synthase: mqnC-2 (DESUT3_01690).
Dehypoxanthine futalosine <=> Cyclic dehypoxanthine futalosine. Dehypoxanthine futalosine + S-Adenosyl-L-methionine <=> Cyclic dehypoxanthine futalosine + 5'-Deoxyadenosine + L-Methionine (R08588, EC 1.21.98.1). Catalysed by cyclic dehypoxanthinyl futalosine synthase: mqnC-1 (DESUT3_01700).
Cyclic dehypoxanthine futalosine <=> 1,4-Dihydroxy-6-naphthoate. Cyclic dehypoxanthine futalosine <=> 1,4-Dihydroxy-6-naphthoate + Glycerone (R08589, EC 4.1.99.29). Catalysed by 5,8-dihydroxy-2-naphthoate synthase: mqnD (DESUT3_01270).
Menaquinone <=> Menaquinol. Menaquinone + H+ + NADH <=> Menaquinol + NAD+ (R02964, EC 1.6.5.2). Catalysed by NAD(P)H dehydrogenase (quinone): wrbA (DESUT3_38250).
6-Amino-6-deoxyfutalosine <=> Futalosine. 6-Amino-6-deoxyfutalosine + H2O <=> Futalosine + Ammonia (R10695, EC 3.5.4.40). Catalysed by aminodeoxyfutalosine deaminase: DESUT3_23930.
Futalosine <=> Dehypoxanthine futalosine. Futalosine + H2O <=> Dehypoxanthine futalosine + Hypoxanthine (R08587, EC 3.2.2.26). Catalysed by futalosine hydrolase: mqnB (DESUT3_01260).
Phylloquinol <=> Phylloquinone. Phylloquinone + NADH + H+ <=> Phylloquinol + NAD+ (R03816, EC 1.6.5.2). Catalysed by NAD(P)H dehydrogenase (quinone): wrbA.
2-Oxoglutarate <=> Succinyl-CoA. 2 Reduced ferredoxin + Succinyl-CoA + CO2 + 2 H+ <=> 2 Oxidized ferredoxin + 2-Oxoglutarate + CoA (R01197, EC 1.2.7.11, 1.2.7.3). Catalysed by 2-oxoglutarate/2-oxoacid ferredoxin oxidoreductase subunit alpha: korA, vorA; 2-oxoglutarate/2-oxoacid ferredoxin oxidoreductase subunit beta: korB, vorB; 2-oxoglutarate ferredoxin oxidoreductase subunit delta: korD (DESUT3_16590), vorD (DESUT3_18830); 2-oxoglutarate ferredoxin oxidoreductase subunit gamma: korC (DESUT3_16560), vorC (DESUT3_18860).
2-Oxoglutarate <=> Succinyl-CoA. 2-Oxoglutarate + CoA + NAD+ <=> Succinyl-CoA + CO2 + NADH + H+ (R08549, EC 1.2.1.105). Catalysed by 2-oxoglutarate dehydrogenase E1 component: sucA (DESUT3_35240); dihydrolipoyl dehydrogenase: lpdA, DESUT3_11700; 2-oxoglutarate dehydrogenase E2 component (dihydrolipoamide succinyltransferase): DESUT3_35250.
L-Glutamate <=> 2-Oxoglutarate. 2 L-Glutamate + NADP+ <=> L-Glutamine + 2-Oxoglutarate + NADPH + H+ (R00114, EC 1.4.1.13). Catalysed by glutamate synthase (NADPH) large chain: DESUT3_06910, gltB (DESUT3_13800); glutamate synthase (NADPH) small chain: DESUT3_13790, nfnA (DESUT3_15260), DESUT3_32200.
L-Glutamate <=> L-Glutamyl 5-phosphate. ATP + L-Glutamate <=> ADP + L-Glutamyl 5-phosphate (R00239, EC 2.7.2.11). Catalysed by glutamate 5-kinase: proB (DESUT3_06690).
L-Glutamate <=> N-Acetyl-L-glutamate. Acetyl-CoA + L-Glutamate <=> CoA + N-Acetyl-L-glutamate (R00259, EC 2.3.1.1). Catalysed by amino-acid N-acetyltransferase: argA (DESUT3_14560); glutamate N-acetyltransferase / amino-acid N-acetyltransferase: argJ (DESUT3_14600).
N-Acetyl-L-glutamate <=> N-Acetyl-L-glutamate 5-phosphate. ATP + N-Acetyl-L-glutamate <=> ADP + N-Acetyl-L-glutamate 5-phosphate (R02649, EC 2.7.2.8). Catalysed by acetylglutamate kinase: argB (DESUT3_32430).
Uroporphyrinogen I <=> Coproporphyrinogen I. Uroporphyrinogen I <=> Coproporphyrinogen I + 4 CO2 (R04972, EC 4.1.1.37). Catalysed by uroporphyrinogen decarboxylase: hemE.
Coproporphyrinogen III <=> Coproporphyrin III. Coproporphyrinogen III + 3 Oxygen <=> Coproporphyrin III + 3 Hydrogen peroxide (R04178, EC 1.3.3.15). Catalysed by protoporphyrinogen/coproporphyrinogen III oxidase: hemY.
Heme <=> Heme O. Heme + H2O + trans,trans-Farnesyl diphosphate <=> Heme O + Diphosphate (R07411, EC 2.5.1.141). Catalysed by heme o synthase: DESUT3_31290.
3-Phospho-D-glycerate <=> 3-Phospho-D-glyceroyl phosphate. ATP + 3-Phospho-D-glycerate <=> ADP + 3-Phospho-D-glyceroyl phosphate (R01512, EC 2.7.2.3). Catalysed by phosphoglycerate kinase: pgk (DESUT3_19290).
3-Phospho-D-glycerate <=> 3-Phosphonooxypyruvate. 3-Phospho-D-glycerate + NAD+ <=> 3-Phosphonooxypyruvate + NADH + H+ (R01513, EC 1.1.1.95). Catalysed by D-3-phosphoglycerate dehydrogenase / 2-oxoglutarate reductase: serA (DESUT3_01310), DESUT3_04610.
L-Serine <=> Pyruvate. L-Serine <=> Pyruvate + Ammonia (R00220, EC 4.3.1.17, 4.3.1.19). Catalysed by L-serine dehydratase: DESUT3_33400; threonine dehydratase: ilvA (DESUT3_24350).
L-Serine <=> O-Phospho-L-serine. O-Phospho-L-serine + H2O <=> L-Serine + Orthophosphate (R00582, EC 3.1.3.3). Catalysed by phosphoserine phosphatase: DESUT3_09580.
L-Cystathionine <=> L-Homocysteine. L-Cystathionine + H2O <=> L-Homocysteine + Ammonia + Pyruvate (R01286, EC 4.4.1.13). Catalysed by cysteine-S-conjugate beta-lyase: metC (DESUT3_35890).
L-Homocysteine <=> L-Methionine. 5-Methyltetrahydrofolate + L-Homocysteine <=> Tetrahydrofolate + L-Methionine (R00946, EC 2.1.1.13). Catalysed by 5-methyltetrahydrofolate--homocysteine methyltransferase: metH (DESUT3_08670); methionine synthase / methylenetetrahydrofolate reductase (NADH): metF-2 (DESUT3_04310).
2-(2'-Methylthio)ethylmalic acid <=> 3-(2'-Methylthio)ethylmalic acid (R08620, EC 4.2.1.170). Catalysed by 3-isopropylmalate/(R)-2-methylmalate dehydratase large subunit: leuC.
2-Oxo-5-methylthiopentanoic acid <=> Homomethionine. 2-Oxo-5-methylthiopentanoic acid + L-Amino acid <=> Homomethionine + 2-Oxo acid (R08622, EC 2.6.1.-). Catalysed by branched-chain amino acid aminotransferase: ilvE_1, DESUT3_13720, ilvE_2.
D-Glycerate <=> 2-Phospho-D-glycerate. D-Glycerate + ATP <=> 2-Phospho-D-glycerate + ADP (R08572, EC 2.7.1.165). Catalysed by glycerate 2-kinase: DESUT3_19720.
2-Phospho-D-glycerate <=> Phosphoenolpyruvate. 2-Phospho-D-glycerate <=> Phosphoenolpyruvate + H2O (R00658, EC 4.2.1.11). Catalysed by enolase 1/2/3: eno (DESUT3_22930).
2-Phospho-D-glycerate <=> 3-Phospho-D-glycerate (R01518, EC 5.4.2.12). Catalysed by 2,3-bisphosphoglycerate-independent phosphoglycerate mutase: gpmI (DESUT3_06620); 2,3-bisphosphoglycerate-independent phosphoglycerate mutase: apgM (DESUT3_18810).
Ammonia <=> L-Glutamine. L-Glutamine + H2O <=> L-Glutamate + Ammonia (R00256, EC 3.5.1.2, 6.3.5.5). Catalysed by glutaminase: glsA (DESUT3_16150); carbamoyl-phosphate synthase large subunit: carB, DESUT3_28800; carbamoyl-phosphate synthase small subunit: carA; phosphoribosylformylglycinamidine synthase subunit PurQ / glutaminase: purQ (DESUT3_19340).
L-Proline <=> (S)-1-Pyrroline-5-carboxylate. L-Proline + NAD+ <=> (S)-1-Pyrroline-5-carboxylate + NADH + H+ (R01248, EC 1.5.1.2). Catalysed by pyrroline-5-carboxylate reductase: proC (DESUT3_34570).
L-Proline <=> (S)-1-Pyrroline-5-carboxylate. L-Proline + NADP+ <=> (S)-1-Pyrroline-5-carboxylate + NADPH + H+ (R01251, EC 1.5.1.2). Catalysed by pyrroline-5-carboxylate reductase: proC.
L-Proline <=> (S)-1-Pyrroline-5-carboxylate. L-Proline + Quinone <=> (S)-1-Pyrroline-5-carboxylate + Hydroquinone (R01253, EC 1.5.5.2). Catalysed by proline dehydrogenase: DESUT3_18460, DESUT3_34530.
ATP + Glycerol <=> ADP + sn-Glycerol 3-phosphate (R00847, EC 2.7.1.30). Catalysed by glycerol kinase: glpK (DESUT3_30150).
Links D-Glyceraldehyde and D-Glycerate. D-Glyceraldehyde + NAD+ + H2O <=> D-Glycerate + NADH + H+ (R01752, EC 1.2.1.3). Catalysed by aldehyde dehydrogenase (NAD+): aldA.
CDP-diacylglycerol <=> Phosphatidylserine. CDP-diacylglycerol + L-Serine <=> CMP + Phosphatidylserine (R01800, EC 2.7.8.8). Catalysed by CDP-diacylglycerol---serine O-phosphatidyltransferase: DESUT3_26910.
Phosphatidylserine <=> Phosphatidylethanolamine. Phosphatidylserine <=> Phosphatidylethanolamine + CO2 (R02055, EC 4.1.1.65). Catalysed by phosphatidylserine decarboxylase: psd (DESUT3_25220).
Phosphatidylethanolamine <=> Phosphatidate. Phosphatidylethanolamine + H2O <=> Ethanolamine + Phosphatidate (R02051, EC 3.1.4.4). Catalysed by phospholipase D1/2: DESUT3_13500.
Phosphatidate <=> CDP-diacylglycerol. CTP + Phosphatidate <=> Diphosphate + CDP-diacylglycerol (R01799, EC 2.7.7.41). Catalysed by phosphatidate cytidylyltransferase: cdsA (DESUT3_25310).
Phosphatidylcholine <=> Phosphatidate. Phosphatidylcholine + H2O <=> Phosphatidate + Choline (R01310, EC 3.1.4.4). Catalysed by phospholipase D1/2: DESUT3_13500.
Phosphatidate <=> 1-Acyl-sn-glycerol 3-phosphate. Phosphatidate + CoA <=> 1-Acyl-sn-glycerol 3-phosphate + Acyl-CoA (R02241, EC 2.3.1.51). Catalysed by 1-acyl-sn-glycerol-3-phosphate acyltransferase: DESUT3_02520, DESUT3_21390, DESUT3_32050.
1,2-Diacyl-sn-glycerol <=> Phosphatidate. ATP + 1,2-Diacyl-sn-glycerol <=> ADP + Phosphatidate (R02240, EC 2.7.1.107). Catalysed by diacylglycerol kinase (ATP): DESUT3_22890.
Phosphatidylcholine <=> (9Z,12Z,15Z)-Octadecatrienoic acid. Phosphatidylcholine + H2O <=> 1-Acyl-sn-glycero-3-phosphocholine + (9Z,12Z,15Z)-Octadecatrienoic acid (R07859, EC 3.1.1.4). Catalysed by phospholipase A1/A2: DESUT3_16870.
Phosphatidylcholine <=> (9Z,12Z,15Z)-Octadecatrienoic acid. Phosphatidylcholine + H2O <=> 2-Acyl-sn-glycero-3-phosphocholine + (9Z,12Z,15Z)-Octadecatrienoic acid (R07860, EC 3.1.1.32). Catalysed by phospholipase A1/A2: DESUT3_16870.
ADP <=> ATP. ATP + NDP <=> ADP + Nucleoside triphosphate (R00331, EC 2.7.4.6). Catalysed by nucleoside-diphosphate kinase: ndk (DESUT3_26290).
L-Glutamate 5-semialdehyde <=> L-Glutamyl 5-phosphate. L-Glutamate 5-semialdehyde + Orthophosphate + NADP+ <=> L-Glutamyl 5-phosphate + NADPH + H+ (R03313, EC 1.2.1.41). Catalysed by glutamate-5-semialdehyde dehydrogenase: proA (DESUT3_06680).
N-Acetyl-L-glutamate 5-semialdehyde <=> N-Acetyl-L-glutamate 5-phosphate. N-Acetyl-L-glutamate 5-semialdehyde + Orthophosphate + NADP+ <=> N-Acetyl-L-glutamate 5-phosphate + NADPH + H+ (R03443, EC 1.2.1.38). Catalysed by N-acetyl-gamma-glutamyl-phosphate reductase: argC (DESUT3_25100).
S-Adenosylmethioninamine + Putrescine <=> Spermidine. S-Adenosylmethioninamine + Putrescine <=> 5'-Methylthioadenosine + Spermidine (R01920, EC 2.5.1.16). Catalysed by spermidine synthase: speE (DESUT3_34600).
sn-Glycerol 3-phosphate <=> Glycerone phosphate. sn-Glycerol 3-phosphate + NAD+ <=> Glycerone phosphate + NADH + H+ (R00842, EC 1.1.1.94). Catalysed by glycerol-3-phosphate dehydrogenase (NAD(P)+): gpsA (DESUT3_00030).
sn-Glycerol 3-phosphate <=> Glycerone phosphate. sn-Glycerol 3-phosphate + NADP+ <=> Glycerone phosphate + NADPH + H+ (R00844, EC 1.1.1.94). Catalysed by glycerol-3-phosphate dehydrogenase (NAD(P)+): gpsA.
sn-Glycerol 3-phosphate <=> Glycerone phosphate. sn-Glycerol 3-phosphate + FAD <=> Glycerone phosphate + FADH2 (R00848, EC 1.1.5.3). Catalysed by glycerol-3-phosphate dehydrogenase: glpA (DESUT3_04650).
sn-Glycerol 3-phosphate <=> 1-Acyl-sn-glycerol 3-phosphate. Acyl phosphate + sn-Glycerol 3-phosphate <=> 1-Acyl-sn-glycerol 3-phosphate + Orthophosphate (R12241, EC 2.3.1.275). Catalysed by acyl phosphate:glycerol-3-phosphate acyltransferase: plsY (DESUT3_06030).
D-Ribulose 5-phosphate <=> D-Xylulose 5-phosphate (R01529, EC 5.1.3.1). Catalysed by ribulose-phosphate 3-epimerase: rpe (DESUT3_04280).
2-Polyprenyl-6-methoxy-1,4-benzoquinone <=> 2-Polyprenyl-3-methyl-6-methoxy-1,4-benzoquinone. 2-Polyprenyl-6-methoxy-1,4-benzoquinone + S-Adenosyl-L-methionine <=> 2-Polyprenyl-3-methyl-6-methoxy-1,4-benzoquinone + S-Adenosyl-L-homocysteine (R08774). Catalysed by demethylmenaquinone methyltransferase / 2-methoxy-6-polyprenyl-1,4-benzoquinol methylase: ubiE.
D-Fructose 6-phosphate <=> D-Fructose 1,6-bisphosphate. ATP + D-Fructose 6-phosphate <=> ADP + D-Fructose 1,6-bisphosphate (R00756, EC 2.7.1.11). Catalysed by 6-phosphofructokinase 1: pfkA (DESUT3_26780); ATP-dependent phosphofructokinase / diphosphate-dependent phosphofructokinase: pfk-2 (DESUT3_03720), pfk-1 (DESUT3_18730).
D-Fructose 1,6-bisphosphate <=> Glycerone phosphate + D-Glyceraldehyde 3-phosphate (R01068, EC 4.1.2.13). Catalysed by fructose-bisphosphate aldolase, class II: fbaA (DESUT3_09830).
D-Glyceraldehyde 3-phosphate <=> Glycerone phosphate (R01015, EC 5.3.1.1). Catalysed by triosephosphate isomerase (TIM): tpi (DESUT3_19280).
D-Glyceraldehyde 3-phosphate <=> 3-Phospho-D-glyceroyl phosphate. D-Glyceraldehyde 3-phosphate + Orthophosphate + NAD+ <=> 3-Phospho-D-glyceroyl phosphate + NADH + H+ (R01061, EC 1.2.1.12). Catalysed by glyceraldehyde 3-phosphate dehydrogenase (phosphorylating): DESUT3_09820, DESUT3_19300.
D-Glyceraldehyde 3-phosphate + D-Fructose 6-phosphate <=> D-Erythrose 4-phosphate + D-Xylulose 5-phosphate. D-Fructose 6-phosphate + D-Glyceraldehyde 3-phosphate <=> D-Erythrose 4-phosphate + D-Xylulose 5-phosphate (R01067, EC 2.2.1.1). Catalysed by transketolase: DESUT3_03060, tklA (DESUT3_08690), tklB (DESUT3_08700).
D-Glyceraldehyde 3-phosphate + Sedoheptulose 7-phosphate <=> D-Xylulose 5-phosphate + D-Ribose 5-phosphate. Sedoheptulose 7-phosphate + D-Glyceraldehyde 3-phosphate <=> D-Ribose 5-phosphate + D-Xylulose 5-phosphate (R01641, EC 2.2.1.1). Catalysed by transketolase: DESUT3_03060, tklA, tklB.
D-Ribose 5-phosphate <=> 5-Phospho-alpha-D-ribose 1-diphosphate. ATP + D-Ribose 5-phosphate <=> AMP + 5-Phospho-alpha-D-ribose 1-diphosphate (R01049, EC 2.7.6.1). Catalysed by ribose-phosphate pyrophosphokinase: prsA (DESUT3_29920).
D-Ribose 5-phosphate <=> D-Ribulose 5-phosphate (R01056, EC 5.3.1.6). Catalysed by ribose 5-phosphate isomerase B: rpiB (DESUT3_18290).
D-Glyceraldehyde 3-phosphate + Sedoheptulose 7-phosphate <=> D-Erythrose 4-phosphate + D-Fructose 6-phosphate. Sedoheptulose 7-phosphate + D-Glyceraldehyde 3-phosphate <=> D-Erythrose 4-phosphate + D-Fructose 6-phosphate (R08575, EC 2.2.1.2). Catalysed by transaldolase: tal (DESUT3_04190).
D-Fructose 6-phosphate <=> D-Fructose 1,6-bisphosphate. D-Fructose 1,6-bisphosphate + H2O <=> D-Fructose 6-phosphate + Orthophosphate (R00762, EC 3.1.3.11). Catalysed by fructose-1,6-bisphosphatase I: fbp (DESUT3_16550).
D-Fructose 6-phosphate <=> D-Fructose 1,6-bisphosphate. Diphosphate + D-Fructose 6-phosphate <=> Orthophosphate + D-Fructose 1,6-bisphosphate (R00764, EC 2.7.1.90). Catalysed by ATP-dependent phosphofructokinase / diphosphate-dependent phosphofructokinase: pfk-2, pfk-1.
2-Oxoadipate <=> Glutaryl-CoA. 2-Oxoadipate + CoA + NAD+ <=> Glutaryl-CoA + CO2 + NADH + H+ (R01933, EC 1.2.1.-). Catalysed by dihydrolipoyl dehydrogenase: lpdA, DESUT3_11700; 2-oxoglutarate dehydrogenase E2 component (dihydrolipoamide succinyltransferase): DESUT3_35250.
Glutaryl-CoA <=> Crotonoyl-CoA. Glutaryl-CoA + Electron-transferring flavoprotein <=> Crotonoyl-CoA + Reduced electron-transferring flavoprotein + CO2 (R02488, EC 1.3.8.6). Catalysed by glutaryl-CoA dehydrogenase: gcdH (DESUT3_06530).
Indole <=> L-Tryptophan. L-Serine + Indole <=> L-Tryptophan + H2O (R00674, EC 4.2.1.20). Catalysed by tryptophan synthase alpha chain: trpA; tryptophan synthase beta chain: trpB_2; tryptophan synthase beta chain: trpB_1.
S-Adenosyl-L-methionine <=> S-Adenosylmethioninamine. S-Adenosyl-L-methionine + H+ <=> S-Adenosylmethioninamine + CO2 (R00178, EC 4.1.1.50). Catalysed by S-adenosylmethionine decarboxylase: speD (DESUT3_09860), speH (DESUT3_34590).
L-Arginine <=> Urea + L-Ornithine. L-Arginine + H2O <=> L-Ornithine + Urea (R00551, EC 3.5.3.1). Catalysed by arginase: DESUT3_09450.
L-Arginine <=> Agmatine. L-Arginine <=> Agmatine + CO2 (R00566, EC 4.1.1.19). Catalysed by arginine decarboxylase: speA (DESUT3_34610).
Agmatine <=> N-Carbamoylputrescine. Agmatine + H2O <=> N-Carbamoylputrescine + Ammonia (R01416, EC 3.5.3.12). Catalysed by agmatine deiminase: aguA (DESUT3_16960).
Prephenate <=> 3-(4-Hydroxyphenyl)pyruvate. Prephenate + NAD+ <=> 3-(4-Hydroxyphenyl)pyruvate + CO2 + NADH + H+ (R01728, EC 1.3.1.12). Catalysed by prephenate dehydrogenase: tyrA (DESUT3_24930).
Isocitrate <=> Oxalosuccinate. Isocitrate + NADP+ <=> Oxalosuccinate + NADPH + H+ (R01899, EC 1.1.1.42). Catalysed by isocitrate dehydrogenase: icd (DESUT3_16610).
Oxalosuccinate <=> 2-Oxoglutarate. Oxalosuccinate <=> 2-Oxoglutarate + CO2 (R00268, EC 1.1.1.42). Catalysed by isocitrate dehydrogenase: icd.
(S)-Malate <=> Fumarate. (S)-Malate <=> Fumarate + H2O (R01082, EC 4.2.1.2). Catalysed by fumarate hydratase, class I: fumB (DESUT3_24360); fumarate hydratase, class II: fumC (DESUT3_01750).
D-Glucose 1-phosphate <=> alpha-D-Glucose 6-phosphate (R00959, EC 5.4.2.2). Catalysed by phosphoglucomutase: pgm (DESUT3_12970).
alpha-D-Glucose 6-phosphate <=> beta-D-Glucose 6-phosphate (R02739, EC 5.3.1.9). Catalysed by glucose-6-phosphate isomerase: pgi (DESUT3_09330).
alpha-D-Glucose 6-phosphate <=> beta-D-Fructose 6-phosphate (R02740, EC 5.3.1.9). Catalysed by glucose-6-phosphate isomerase: pgi.
alpha-D-Glucose 6-phosphate <=> D-Fructose 6-phosphate (R13199, EC 5.3.1.9). Catalysed by glucose-6-phosphate isomerase: pgi.
D-Glucose 1-phosphate <=> D-Glucose 6-phosphate (R08639, EC 5.4.2.2). Catalysed by phosphoglucomutase: pgm.
D-Glucose 6-phosphate <=> D-Glucose. ATP + D-Glucose <=> ADP + D-Glucose 6-phosphate (R00299, EC 2.7.1.2). Catalysed by glucokinase: DESUT3_18720.
D-Glucose 6-phosphate <=> D-Fructose 6-phosphate (R00771, EC 5.3.1.9). Catalysed by glucose-6-phosphate isomerase: pgi.
1D-myo-Inositol 3-phosphate <=> myo-Inositol. 1D-myo-Inositol 3-phosphate + H2O <=> myo-Inositol + Orthophosphate (R01187, EC 3.1.3.25). Catalysed by myo-inositol-1(or 4)-monophosphatase: hisN (DESUT3_16520).
Starch <=> D-Glucose 1-phosphate. Starch + Orthophosphate <=> Amylose + D-Glucose 1-phosphate (R02111, EC 2.4.1.1). Catalysed by glycogen phosphorylase: DESUT3_21610, glgP (DESUT3_39110); 4-alpha-glucanotransferase: malQ (DESUT3_31060).
alpha,alpha-Trehalose <=> D-Glucose. alpha,alpha-Trehalose + Orthophosphate <=> D-Glucose + beta-D-Glucose 1-phosphate (R02727, EC 2.4.1.64). Catalysed by alpha,alpha-trehalose phosphorylase: DESUT3_39730.
L-Homoserine <=> O-Succinyl-L-homoserine. Succinyl-CoA + L-Homoserine <=> CoA + O-Succinyl-L-homoserine (R01777, EC 2.3.1.46). Catalysed by homoserine O-acetyltransferase/O-succinyltransferase: metX (DESUT3_35900).
O-Succinyl-L-homoserine <=> Succinate + L-Cystathionine. O-Succinyl-L-homoserine + L-Cysteine <=> L-Cystathionine + Succinate (R03260, EC 2.5.1.48). Catalysed by cystathionine gamma-synthase: DESUT3_35880.
Succinate <=> Succinyl-CoA. ATP + Succinate + CoA <=> ADP + Orthophosphate + Succinyl-CoA (R00405, EC 6.2.1.5). Catalysed by succinyl-CoA synthetase alpha subunit: sucD_1 (DESUT3_01530), sucD_2 (DESUT3_04210); succinyl-CoA synthetase beta subunit: sucC_1 (DESUT3_01520), sucC_2 (DESUT3_04200).
Succinate <=> Fumarate. Quinone + Succinate <=> Hydroquinone + Fumarate (R02164, EC 1.3.5.1). Catalysed by succinate dehydrogenase flavoprotein subunit: frdA_1 (DESUT3_23020), frdA_2 (DESUT3_28820); succinate dehydrogenase iron-sulfur subunit: frdB_1 (DESUT3_23010), frdB_2 (DESUT3_28830); succinate dehydrogenase cytochrome b subunit: frdC_1 (DESUT3_23030), frdC_2 (DESUT3_28810).
L-Threonine <=> Glycine. L-Threonine <=> Glycine + Acetaldehyde (R00751, EC 4.1.2.48). Catalysed by threonine aldolase: ltaE (DESUT3_29070).
L-Threonine <=> 2-Oxobutanoate. L-Threonine <=> 2-Oxobutanoate + Ammonia (R00996, EC 4.3.1.19). Catalysed by threonine dehydratase: ilvA.
beta-Citronellol <=> (R)-(+)-Citronellal. beta-Citronellol + NAD+ <=> (R)-(+)-Citronellal + NADH + H+ (R10125, EC 1.1.1.-). Catalysed by citronellol/citronellal dehydrogenase: DESUT3_29160.
Penicillin <=> Penicilloic acid. Penicillin + H2O <=> Penicilloic acid (R06363, EC 3.5.2.6). Catalysed by beta-lactamase class A: DESUT3_19800.
Fe-coproporphyrin III <=> Coproporphyrin III. Fe-coproporphyrin III + 2 H+ <=> Coproporphyrin III + Fe2+ (R11329, EC 4.99.1.9). Catalysed by protoporphyrin/coproporphyrin ferrochelatase: hemH.
Aminofructose 6-phosphate <=> Iminoerythrose 4-phosphate. Aminofructose 6-phosphate + D-Ribose 5-phosphate <=> Iminoerythrose 4-phosphate + Sedoheptulose 7-phosphate (R06590, EC 2.2.1.1). Catalysed by transketolase: DESUT3_03060, tklA, tklB.
AMP <=> ADP. ATP + AMP <=> 2 ADP (R00127, EC 2.7.4.3). Catalysed by adenylate kinase: adk (DESUT3_11320).
IMP <=> 1-(5'-Phosphoribosyl)-5-formamido-4-imidazolecarboxamide. IMP + H2O <=> 1-(5'-Phosphoribosyl)-5-formamido-4-imidazolecarboxamide (R01127, EC 3.5.4.10). Catalysed by phosphoribosylaminoimidazolecarboxamide formyltransferase / IMP cyclohydrolase: purH (DESUT3_09940).
IMP <=> Xanthosine 5'-phosphate. IMP + NAD+ + H2O <=> Xanthosine 5'-phosphate + NADH + H+ (R01130, EC 1.1.1.205). Catalysed by IMP dehydrogenase: guaB (DESUT3_23150).
Xanthosine 5'-phosphate <=> Xanthine. Xanthosine 5'-phosphate + Diphosphate <=> Xanthine + 5-Phospho-alpha-D-ribose 1-diphosphate (R02142, EC 2.4.2.22, 2.4.2.8). Catalysed by hypoxanthine phosphoribosyltransferase: hpt (DESUT3_12090); xanthine phosphoribosyltransferase: xpt (DESUT3_15370).
Xanthosine 5'-phosphate <=> Xanthosine. Xanthosine 5'-phosphate + H2O <=> Xanthosine + Orthophosphate (R02719, EC 3.1.3.5). Catalysed by 5'-nucleotidase: DESUT3_15510; 5'/3'-nucleotidase: surE (DESUT3_21690).
Xanthosine <=> Xanthine. Xanthosine + Orthophosphate <=> Xanthine + alpha-D-Ribose 1-phosphate (R02297, EC 2.4.2.1). Catalysed by purine-nucleoside phosphorylase: deoD (DESUT3_26210); purine/pyrimidine-nucleoside phosphorylase: DESUT3_32970.
L-Asparagine <=> L-Aspartate. L-Asparagine + H2O <=> L-Aspartate + Ammonia (R00485, EC 3.5.1.1). Catalysed by L-asparaginase: aspG (DESUT3_06990).
Sulfate <=> Adenylyl sulfate. ATP + Sulfate <=> Diphosphate + Adenylyl sulfate (R00529, EC 2.7.7.4). Catalysed by bifunctional enzyme CysN/CysC: DESUT3_25670; sulfate adenylyltransferase subunit 2: cysD (DESUT3_25680).
L-Asparagine <=> L-Aspartate. ATP + L-Aspartate + L-Glutamine + H2O <=> AMP + Diphosphate + L-Asparagine + L-Glutamate (R00578, EC 6.3.5.4). Catalysed by asparagine synthase (glutamine-hydrolysing): DESUT3_28630.
N-Acetylornithine <=> L-Ornithine. N-Acetylornithine + H2O <=> Acetate + L-Ornithine (R00669, EC 3.5.1.16). Catalysed by acetylornithine deacetylase: DESUT3_06190, DESUT3_39150.
Ethanol <=> Acetaldehyde. Ethanol + NAD+ <=> Acetaldehyde + NADH + H+ (R00754, EC 1.1.1.1). Catalysed by alcohol dehydrogenase: DESUT3_15190.
5-Phosphoribosylamine <=> 5-Phospho-alpha-D-ribose 1-diphosphate. 5-Phosphoribosylamine + Diphosphate + L-Glutamate <=> L-Glutamine + 5-Phospho-alpha-D-ribose 1-diphosphate + H2O (R01072, EC 2.4.2.14). Catalysed by amidophosphoribosyltransferase: purF (DESUT3_19350).
L-Leucine <=> 4-Methyl-2-oxopentanoate. L-Leucine + 2-Oxoglutarate <=> 4-Methyl-2-oxopentanoate + L-Glutamate (R01090, EC 2.6.1.42). Catalysed by branched-chain amino acid aminotransferase: ilvE_1, DESUT3_13720, ilvE_2.
Butanoyl-CoA <=> Crotonoyl-CoA. Butanoyl-CoA + FAD <=> FADH2 + Crotonoyl-CoA (R01175, EC 1.3.8.1). Catalysed by butyryl-CoA dehydrogenase: DESUT3_19920.
beta-D-Glucose <=> beta-D-Glucose 6-phosphate. ATP + beta-D-Glucose <=> ADP + beta-D-Glucose 6-phosphate (R01600, EC 2.7.1.2). Catalysed by glucokinase: DESUT3_18720.
Apo-[acyl-carrier protein] <=> Acyl-carrier protein. CoA + Apo-[acyl-carrier protein] <=> Adenosine 3',5'-bisphosphate + Acyl-carrier protein (R01625, EC 2.7.8.7). Catalysed by holo-[acyl-carrier protein] synthase: acpS (DESUT3_11660).
alpha-D-Glucose <=> alpha-D-Glucose 6-phosphate. ATP + alpha-D-Glucose <=> ADP + alpha-D-Glucose 6-phosphate (R01786, EC 2.7.1.2). Catalysed by glucokinase: DESUT3_18720.
(S)-3-Hydroxybutanoyl-CoA <=> Acetoacetyl-CoA. (S)-3-Hydroxybutanoyl-CoA + NAD+ <=> Acetoacetyl-CoA + NADH + H+ (R01975, EC 1.1.1.35). Catalysed by 3-hydroxyacyl-CoA dehydrogenase / enoyl-CoA hydratase / 3-hydroxybutyryl-CoA epimerase: DESUT3_13470.
N-Acetylornithine <=> N-Acetyl-L-glutamate 5-semialdehyde. N-Acetylornithine + 2-Oxoglutarate <=> N-Acetyl-L-glutamate 5-semialdehyde + L-Glutamate (R02283, EC 2.6.1.11). Catalysed by acetylornithine/N-succinyldiaminopimelate aminotransferase: argD (DESUT3_32440).
(S)-3-Hydroxybutanoyl-CoA <=> Crotonoyl-CoA. (S)-3-Hydroxybutanoyl-CoA <=> Crotonoyl-CoA + H2O (R03026, EC 4.2.1.150, 4.2.1.17). Catalysed by short-chain-enoyl-CoA hydratase: DESUT3_00460, DESUT3_19940; 3-hydroxyacyl-CoA dehydrogenase / enoyl-CoA hydratase / 3-hydroxybutyryl-CoA epimerase: DESUT3_13470.
(S)-2-Methylbutanoyl-CoA <=> 2-Methylbut-2-enoyl-CoA. (S)-2-Methylbutanoyl-CoA + Acceptor <=> 2-Methylbut-2-enoyl-CoA + Reduced acceptor (R03172, EC 1.3.8.1). Catalysed by butyryl-CoA dehydrogenase: DESUT3_19920.
5-Phosphoribosylamine <=> 5'-Phosphoribosylglycinamide. ATP + 5-Phosphoribosylamine + Glycine <=> ADP + Orthophosphate + 5'-Phosphoribosylglycinamide (R04144, EC 6.3.4.13). Catalysed by phosphoribosylamine---glycine ligase: purD (DESUT3_09950).
5'-Phosphoribosylglycinamide <=> 5'-Phosphoribosyl-N-formylglycinamide. 10-Formyltetrahydrofolate + 5'-Phosphoribosylglycinamide <=> Tetrahydrofolate + 5'-Phosphoribosyl-N-formylglycinamide (R04325, EC 2.1.2.2). Catalysed by phosphoribosylglycinamide formyltransferase 1: purN (DESUT3_22370).
5'-Phosphoribosyl-N-formylglycinamide <=> 2-(Formamido)-N1-(5'-phosphoribosyl)acetamidine. ATP + 5'-Phosphoribosyl-N-formylglycinamide + L-Glutamine + H2O <=> ADP + Orthophosphate + 2-(Formamido)-N1-(5'-phosphoribosyl)acetamidine + L-Glutamate (R04463, EC 6.3.5.3). Catalysed by phosphoribosylformylglycinamidine synthase subunit PurQ / glutaminase: purQ; phosphoribosylformylglycinamidine synthase subunit PurSL: purSL (DESUT3_19330).
2-(Formamido)-N1-(5'-phosphoribosyl)acetamidine <=> Aminoimidazole ribotide. ATP + 2-(Formamido)-N1-(5'-phosphoribosyl)acetamidine <=> ADP + Orthophosphate + Aminoimidazole ribotide (R04208, EC 6.3.3.1). Catalysed by phosphoribosylformylglycinamidine cyclo-ligase: purM (DESUT3_22360).
5-Carboxyamino-1-(5-phospho-D-ribosyl)imidazole <=> 1-(5-Phospho-D-ribosyl)-5-amino-4-imidazolecarboxylate (R07405, EC 5.4.99.18). Catalysed by 5-(carboxyamino)imidazole ribonucleotide mutase: purE-2 (DESUT3_40880).
1-(5-Phospho-D-ribosyl)-5-amino-4-imidazolecarboxylate <=> 1-(5'-Phosphoribosyl)-5-amino-4-(N-succinocarboxamide)-imidazole. ATP + 1-(5-Phospho-D-ribosyl)-5-amino-4-imidazolecarboxylate + L-Aspartate <=> ADP + Orthophosphate + 1-(5'-Phosphoribosyl)-5-amino-4-(N-succinocarboxamide)-imidazole (R04591, EC 6.3.2.6). Catalysed by phosphoribosylaminoimidazole-succinocarboxamide synthase: purC (DESUT3_14330).
1-(5'-Phosphoribosyl)-5-amino-4-(N-succinocarboxamide)-imidazole <=> 1-(5'-Phosphoribosyl)-5-amino-4-imidazolecarboxamide. 1-(5'-Phosphoribosyl)-5-amino-4-(N-succinocarboxamide)-imidazole <=> Fumarate + 1-(5'-Phosphoribosyl)-5-amino-4-imidazolecarboxamide (R04559, EC 4.3.2.2). Catalysed by adenylosuccinate lyase: DESUT3_00450.
1-(5'-Phosphoribosyl)-5-amino-4-imidazolecarboxamide <=> 1-(5'-Phosphoribosyl)-5-formamido-4-imidazolecarboxamide. 10-Formyltetrahydrofolate + 1-(5'-Phosphoribosyl)-5-amino-4-imidazolecarboxamide <=> Tetrahydrofolate + 1-(5'-Phosphoribosyl)-5-formamido-4-imidazolecarboxamide (R04560, EC 2.1.2.3). Catalysed by phosphoribosylaminoimidazolecarboxamide formyltransferase / IMP cyclohydrolase: purH.
(2S,3S)-3-Hydroxy-2-methylbutanoyl-CoA <=> 2-Methylacetoacetyl-CoA. (2S,3S)-3-Hydroxy-2-methylbutanoyl-CoA + NAD+ <=> 2-Methylacetoacetyl-CoA + NADH + H+ (R04203, EC 1.1.1.35). Catalysed by 3-hydroxyacyl-CoA dehydrogenase / enoyl-CoA hydratase / 3-hydroxybutyryl-CoA epimerase: DESUT3_13470.
(2S,3S)-3-Hydroxy-2-methylbutanoyl-CoA <=> 2-Methylbut-2-enoyl-CoA. (2S,3S)-3-Hydroxy-2-methylbutanoyl-CoA <=> 2-Methylbut-2-enoyl-CoA + H2O (R04204, EC 4.2.1.17). Catalysed by 3-hydroxyacyl-CoA dehydrogenase / enoyl-CoA hydratase / 3-hydroxybutyryl-CoA epimerase: DESUT3_13470.
2-Octaprenyl-6-methoxy-1,4-benzoquinone <=> 2-Octaprenyl-3-methyl-6-methoxy-1,4-benzoquinone. 2-Octaprenyl-6-methoxy-1,4-benzoquinone + S-Adenosyl-L-methionine <=> 2-Octaprenyl-3-methyl-6-methoxy-1,4-benzoquinone + S-Adenosyl-L-homocysteine (R04990). Catalysed by demethylmenaquinone methyltransferase / 2-methoxy-6-polyprenyl-1,4-benzoquinol methylase: ubiE.
UDP-glucose <=> alpha,alpha'-Trehalose 6-phosphate. UDP-glucose + alpha-D-Glucose 6-phosphate <=> UDP + alpha,alpha'-Trehalose 6-phosphate (R02737, EC 2.4.1.15). Catalysed by trehalose 6-phosphate synthase: DESUT3_01340.
alpha,alpha'-Trehalose 6-phosphate <=> alpha,alpha-Trehalose. alpha,alpha'-Trehalose 6-phosphate + H2O <=> alpha,alpha-Trehalose + Orthophosphate (R02778, EC 3.1.3.12). Catalysed by trehalose 6-phosphate phosphatase: DESUT3_13490.
(S)-3-Methyl-2-oxopentanoic acid + Enzyme N6-(lipoyl)lysine <=> [Dihydrolipoyllysine-residue (2-methylpropanoyl)transferase] S-(2-methylbutanoyl)dihydrolipoyllysine + CO2 (R04225, EC 1.2.4.4). Catalysed by 2-oxoisovalerate dehydrogenase E1 component subunit beta: bkdB (DESUT3_31430).
Enzyme N6-(dihydrolipoyl)lysine + NAD+ <=> Enzyme N6-(lipoyl)lysine + NADH + H+ (R07618, EC 1.8.1.4). Catalysed by dihydrolipoyl dehydrogenase: lpdA, DESUT3_11700.

## Other genes on the map
ppdK (DESUT3_30340): pyruvate, phosphate dikinase [K01006; EC 2.7.9.1]
plsX (DESUT3_18230): phosphate acyltransferase [K03621; EC 2.3.1.274]
aguB (DESUT3_16950): apolipoprotein acyltransferase [K12251; EC 3.5.1.53]

## Modules complete in this genome
Lysine biosynthesis, DAP aminotransferase pathway, aspartate => lysine (M00527)
Valine/isoleucine biosynthesis, pyruvate => valine / 2-oxobutanoate => isoleucine (M00019)
Cysteine biosynthesis, serine => cysteine (M00021)
Shikimate pathway, phosphoenolpyruvate + erythrose-4P => chorismate (M00022)
Tryptophan biosynthesis, chorismate => tryptophan (M00023)
Pantothenate biosynthesis, valine/L-aspartate => pantothenate (M00119)
Leucine biosynthesis, 2-oxoisovalerate => 2-oxoisocaproate (M00432)
dTDP-L-Rha biosynthesis, Glc-1P => dTDP-L-Rha (M00793)

## Related pathways
Glycolysis / Gluconeogenesis; Citrate cycle (TCA cycle); Pentose phosphate pathway; Ascorbate and aldarate metabolism; Mycolic acid biosynthesis; Ubiquinone and other terpenoid-quinone biosynthesis; Arginine biosynthesis; Purine metabolism; Alanine, aspartate and glutamate metabolism; Glycine, serine and threonine metabolism; Monobactam biosynthesis; Cysteine and methionine metabolism; Valine, leucine and isoleucine degradation; Valine, leucine and isoleucine biosynthesis; Lysine biosynthesis; Carbapenem biosynthesis; Histidine metabolism; Tryptophan metabolism; Phenylalanine, tyrosine and tryptophan biosynthesis; Novobiocin biosynthesis; Cyanoamino acid metabolism; Starch and sucrose metabolism; Streptomycin biosynthesis; Polyketide sugar unit biosynthesis; Acarbose and validamycin biosynthesis; Glycerophospholipid metabolism; alpha-Linolenic acid metabolism; Glyoxylate and dicarboxylate metabolism; Butanoate metabolism; Riboflavin metabolism; Pantothenate and CoA biosynthesis; Porphyrin metabolism; Terpenoid backbone biosynthesis; Biosynthesis of various plant secondary metabolites
